One subsystem of SRR9275334.asm1 (Gibbons-Lab/2021_microbiome_course_data), a genome-scale metabolic model of an organism or community that the file does not name: 6 reactions and 3 genes.
The model file names no subsystems; reactions are grouped by the subsystem or pathway that their identifiers have in BiGG, VMH, KEGG or MetaCyc, so a group may be only a fragment of its pathway.

1. Allantoinase, EC 3.5.2.5
   Allantoin + H2O → Allantoate + H+  (cytosol)
   Rhea 30819, 30820; MetaNetX MNXR95769

2. Carboxylic acid dissociation
   CO2 + H2O ⇌ Carbonic acid  (cytosol)
   Genes: k141_44_176
   MetaNetX MNXR138493

3. Nitrite Reductase (Ubiquinole-8, periplasm)
   2 H+ [periplasm] + Nitrite [periplasm] + 3 Ubiquinol-8 [cytosol] → 2 H2O [periplasm] + Ammonium [periplasm] + 3 Ubiquinone-8 [cytosol]
   Rhea 29155, 29156; MetaNetX MNXR102064

4. Ureidoglycolate hydrolase, EC 3.5.1.116, 3.5.3.19
   H2O + 2 H+ + (-)-Ureidoglycolate → CO2 + Glyoxylate + 2 Ammonium  (cytosol)
   Rhea 19809, 19810; KEGG R00469; MetaNetX MNXR105091

5. Glutamate dehydrogenase (NAD), EC 1.4.1.2, 1.4.1.3, 1.4.1.4
   L-Glutamate + H2O + NAD+ ⇌ 2-Oxoglutarate + 2 H+ + NADH + Ammonia  (cytosol)
   Genes: k141_44_189
   Rhea 15133, 15134; KEGG R00243; MetaNetX MNXR100085

6. L-glutamate ferredoxin oxidoreductase, EC 1.4.7.1
   2-Oxoglutarate + 2 Reduced ferredoxin + L-Glutamine + 2 H+ → 2 Oxidized ferredoxin + 2 L-Glutamate  (cytosol)
   Genes: k141_34_11
   KEGG R00021; MetaNetX MNXR100245

Subsystem: Nitrogen metabolism